1236608.7 (emmamglass/PATHGENN): Porphyrin and chlorophyll metabolism
Organism: Moraxella catarrhalis BBH18
20 reactions and 23 genes.
The model file names no subsystems; reactions are grouped by the subsystem or pathway that their identifiers have in BiGG, VMH, KEGG or MetaCyc, so a group may be only a fragment of its pathway.
Gene identifiers with a prefix, such as nah:F5544_08375, appear to be sequence matches in KEGG and can belong to other species.

reaction | equation | compartment | EC | gene rule | PMID
rxn38136_c: (S)-4-Amino-5-oxopentanoate 4,5-aminomutase | L-Glutamate1-semialdehyde <=> 5-Aminolevulinate | cytosol | 5.4.3.8 | nah:F5544_08375 or mshg:MSG_04342 or mct:MCR_0212 or ami:Amir_3134 | -
rxn28081_c: 5-Aminolevulinate hydro-lyase(adding 5-aminolevulinate and | 2 5-Aminolevulinate => Porphobilinogen + 2 H2O + H+ | cytosol | 4.2.1.24 | mct:MCR_0456 | -
rxn30743_c: (4-[2-carboxyethyl]-3-[carboxymethyl]pyrrol-2-yl)methyltransferase (hydrolysing) | H2O + 4 Porphobilinogen => 4 NH3 + Hydroxymethylbilane | cytosol | 2.5.1.61, 4.3.1.8 | mct:MCR_0018 | -
rxn31104_c: Hydroxymethylbilane hydro-lyase(cyclizing) | Hydroxymethylbilane <=> H2O + UroporphyrinogenIII | cytosol | 4.2.1.75 | mct:MCR_0019 | -
rxn35413_c: Uroporphyrinogen Methyltransferase | UroporphyrinogenIII + 2 S-Adenosyl-L-methionine <=> 2 S-Adenosyl-homocysteine + H+ + Precorrin 2 | cytosol | 2.1.1.107 | mct:MCR_1132 | -
rxn07587_c: S-Adenosyl-L-Methionine:Cobalt-Precorrin-5B (C1)-Methyltransferase | S-Adenosyl-L-methionine + Cobalt-precorrin 5B <=> S-Adenosyl-homocysteine + Cobalt-precorrin 6 + H+ | cytosol | 2.1.1.195 | fpa:FPR_29210 or fpra:CG447_11805 or pth:PTH_0951 or fpr:FP2_02770 | -
rxn02774_c: S-Adenosyl-L-methionine:uroporphyrin-III C-methyltransferase | Precorrin 2 + NAD <=> NADH + 2 H+ + Sirohydrochlorin | cytosol | 1.3.1.76 | mct:MCR_1132 | -
rxn37661_c: Anaerobic Cobalt Chelatase | Co2+ + Sirohydrochlorin <=> Cobalt-precorrin 2 + 2 H+ | cytosol | 4.99.1.3 | kal:KALB_1452 | -
rxn28987_c: Sirohydrochlorin Ferrochelatase | Sirohydrochlorin + Fe2+ <=> Siroheme + 2 H+ | cytosol | 4.99.1.4 | mct:MCR_1132 | -
rxn27432_c: Uroporphyrinogen Iii Decarboxylase | 4 H+ + UroporphyrinogenIII => 4 CO2 + CoproporphyrinogenIII | cytosol | 4.1.1.37 | mct:MCR_1219 | -
rxn32318_c: Coproporphyrinogen-Iii:S-Adenosyl-L-Methionine Oxidoreductase(Decarboxylating) | CoproporphyrinogenIII + 2 S-Adenosyl-L-methionine <=> 2 L-Methionine + ProtoporphyrinogenIX + 2 5'-Deoxyadenosine + 2 CO2 | cytosol | 1.3.98.3, 1.3.99.22 | sti:Sthe_2394 or mct:MCR_1605 | -
rxn25989_c: Coproporphyrinogen Iii Oxidase | O2 + 2 H+ + CoproporphyrinogenIII => 2 H2O + 2 CO2 + ProtoporphyrinogenIX | cytosol | 1.3.3.3 | mct:MCR_1415 | -
rxn30378_c: FCLT | Protoporphyrin + Fe2+ <=> Heme + 2 H+ | cytosol | 4.99.1.1 | mct:MCR_0325 | -
rxn10476_c: Hydrogenobyrinic-Acid-A,C-Diamide:Cobalt Cobalt-Ligase (Adp-Forming) | Hydrogenobyrinate diamide + H2O + ATP + Co2+ <=> Cob(II)yrinate diamide + ADP + Phosphate + 5 H+ | cytosol | 6.6.1.2 | xba:C7S18_23995 | -
rxn05029_c: ATP:cobinamide Cobeta-adenosyltransferase | Cobinamide + ATP <=> Adenosyl cobinamide + Triphosphate | cytosol | 2.5.1.17 | mgm:Mmc1_0537 | -
rxn03535_c: ATP:cob(I)yrinic acid-a,c-diamide Cobeta-adenosyltransferase | Cob(I)yrinate diamide + ATP <=> Adenosyl cobyrinate diamide + Triphosphate | cytosol | 2.5.1.17 | mgm:Mmc1_0537 | -
rxn08194_c: Atp:Cob(I)Alamin Co-Beta-Adenosyltransferase | Cbl + ATP <=> Calomide + Triphosphate | cytosol | 2.5.1.17 | mgm:Mmc1_0537 | -
rxn35415_c: RXN-10642 | UroporphyrinogenI + 4 H+ => CoproporphyrinogenI + 4 CO2 | cytosol | 4.1.1.37 | mct:MCR_1219 | -
rxn38539_c: Magnesium-protoporphyrin IX chelatase | Mg + H2O + ATP + Protoporphyrin <=> Mg-protoporphyrin IX + ADP + Phosphate + 3 H+ | cytosol | 6.6.1.1 | tid:Thein_1998 | -
rxn31826_c: Ferroxidase, Iron Ii:Oxygen Oxidoreductase | O2 + 4 H+ + 4 Fe2+ <=> 4 fe3 + 2 H2O | cytosol | 1.16.3.1 | mct:MCR_1039 or mct:MCR_1038 | -

Genes: nah:F5544_08375, mshg:MSG_04342, mct:MCR_0212, ami:Amir_3134, mct:MCR_0456, fpa:FPR_29210, fpra:CG447_11805, pth:PTH_0951, fpr:FP2_02770, kal:KALB_1452, mct:MCR_0325, xba:C7S18_23995, mgm:Mmc1_0537, mct:MCR_1132, mct:MCR_0019, sti:Sthe_2394, mct:MCR_1605, mct:MCR_1219, tid:Thein_1998, mct:MCR_1039, mct:MCR_1038, mct:MCR_0018, mct:MCR_1415